SRR9274755.asm1 (Gibbons-Lab/2021_microbiome_course_data): Anaplerotic Reactions
Organism: an organism or community that the file does not name
5 reactions and 6 genes.
The model file names no subsystems; reactions are grouped by the subsystem or pathway that their identifiers have in BiGG, VMH, KEGG or MetaCyc, so a group may be only a fragment of its pathway.

1. Malic enzyme (NAD), EC 1.1.1.38, 1.1.1.39
   L-Malate + NAD+ -> CO2 + NADH + Pyruvate  (cytosol)
   Genes: k141_3_16
   Rhea 12653, 12654; KEGG R00214; MetaNetX MNXR101446

2. Malic enzyme (NADP), EC 1.1.1.40
   L-Malate + NADP+ -> CO2 + NADPH + Pyruvate  (cytosol)
   Genes: k141_3_16
   Rhea 18253, 18254; KEGG R00216; MetaNetX MNXR101443

3. Inorganic diphosphatase, EC 3.6.1.1
   H2O + Diphosphate -> H+ + 2 Phosphate  (cytosol)
   Genes: k141_116_41 or k141_27_10 or k141_29_66 or k141_92_103
   Rhea 24576, 24577; KEGG R00004; MetaNetX MNXR100808

4. Inorganic triphosphatase, EC 3.6.1.25
   H2O + Inorganic triphosphate -> H+ + Phosphate + Diphosphate  (cytosol)
   Genes: k141_116_41 or k141_29_66
   Rhea 14157, 14158; KEGG R00138; MetaNetX MNXR103069

5. Phosphoenolpyruvate carboxykinase, EC 4.1.1.49
   ATP + Oxaloacetate -> ADP + CO2 + Phosphoenolpyruvate  (cytosol)
   Genes: k141_65_8
   Rhea 18617, 18618; KEGG R00341; MetaNetX MNXR103099